6-hydroxymethyl-dihydropterin diphosphate biosynthesis IV (Plasmodium) in an organism or community that the file does not name
Subsystem of P_copri_DSM18205 (cumbof/muODE), a genome-scale metabolic model of an organism or community that the file does not name. It holds 7 reactions and 2 genes.

- H2O + GTP -> 2 H+ + Formate + 7,8-Dihydroneopterin 3'-triphosphate in the cytosol. GTP 7,8-8,9-dihydrolase (EC 3.5.4.16), encoded by NZ_GG662010_1_169.
- H2O + Formamidopyrimidine nucleoside triphosphate <-> H+ + Formate + 2,5-Diaminopyrimidine nucleoside triphosphate in the cytosol. formamidopyrimidine nucleoside triphosphate amidohydrolase (EC 3.5.4.16), encoded by NZ_GG662010_1_169.
- 2,5-Diaminopyrimidine nucleoside triphosphate <-> 2,5-Diamino-6-(5'-triphosphoryl-3',4'-trihydroxy-2'-oxopentyl)- amino-4-oxopyrimidine in the cytosol. 2,5-Diaminopyrimidine nucleoside triphosphate mutase (EC 3.5.4.16), encoded by NZ_GG662010_1_169.
- 2,5-Diamino-6-(5'-triphosphoryl-3',4'-trihydroxy-2'-oxopentyl)- amino-4-oxopyrimidine -> H2O + 7,8-Dihydroneopterin 3'-triphosphate in the cytosol. 2-Amino-4-hydroxy-6-(erythro-1,2,3-trihydroxypropyl) dihydropteridine triphosphate hydrolase (EC 3.5.4.16), encoded by NZ_GG662010_1_169.
- H2O + GTP -> H+ + Formamidopyrimidine nucleoside triphosphate in the cytosol. GTP 8,9-hydrolase (EC 3.5.4.16), encoded by NZ_GG662010_1_169.
- ATP + 6-hydroxymethyl dihydropterin -> H+ + AMP + 2-Amino-4-hydroxy-6-hydroxymethyl-7-8-dihydropteridinediphosphate in the cytosol. ATP:2-amino-4-hydroxy-6-hydroxymethyl-7,8-dihydropteridine 6'-pyrophosphotransferase (EC 2.7.6.3), encoded by NZ_GG662010_1_166.
- ATP + 2-amino-6-[1-hydroxyethyl]-7-methyl-7,8-dihydropterin -> 2 H+ + AMP + [1-(2-amino-7-methyl-4-oxo-7,8-dihydro-3H-pteridin-6-yl)]ethyl diphosphate in the cytosol. 2-amino-4-hydroxy-6-hydroxymethyldihydropteridine diphosphokinase (EC 2.7.6.3), encoded by NZ_GG662010_1_166.

Genes: NZ_GG662010_1_169, NZ_GG662010_1_166